Exchange and demand reactions in an organism or community that the file does not name
Subsystem of Model Exported from COBRA Toolbox (pwendering/COMMIT), a genome-scale metabolic model of an organism or community that the file does not name. It holds 79 reactions.

Boundary reactions, cytosol, leaves the system: Biomass.
Boundary reactions, extracellular space, both ways: H2O; PPi; D-Glucose; Mn2+; Zinc; Cu2+; Calcium; Sulfur; Chloride; Co2+; Potassium; Magnesium; Fe2+; L-Asparagine; Sulfate.
Boundary reactions, extracellular space, leaves the system: MNXM1039; Sulfite; Carbon monoxide; Fe2+; L-Proline; MNXM12; CO2; D-Alanine; Uracil; Ammonium; Propionate (n-C3:0); Hexanoate (n-C6:0); Maltose; MNXM1705; MNXM1819; MNXM1914; MNXM195; H+; Hypoxanthine; Glycolate; MNXM2323; MNXM2356; MNXM2387; D-Ribose; Protoheme; Acetate; MNXM280; Glycine; L-Alanine; MNXM332; MNXM339; MNXM3414; D-Gluconate; D-Galactose; Formate; L-Aspartate; MNXM448; Butyrate; O2; MNXM5749; Sulfate; Maltotriose; MNXM652; MNXM662; MNXM69; MNXM742; a reduced c-type cytochrome; Acetaldehyde; Cytosine; MNXM8509; Trehalose; MNXM881; L-Glutamate; Hydrogen sulfide; Glycerol; MNXM89621; MNXM93; MNXM96917; Phosphate; L-Asparagine; D-Sorbitol; L-Arginine; Ornithine.